AGORA2 Staphylococcus lugdunensis M23590: Glutamate metabolism
Organism: Staphylococcus lugdunensis M23590
12 reactions and 16 genes.

- 1-Pyrroline-5-carboxylate + 2 H2O + NAD+ -> L-glutamate + H+ + NADH in the cytosol. 1-pyrroline-5-carboxylate dehydrogenase (EC 1.5.1.12), encoded by HMPREF0790_RS08115.
- ATP + L-glutamate + H+ <-> ADP + L-Glutamyl 1-phosphate in the cytosol. ATP:L-glutamate 1-phosphotransferase, encoded by HMPREF0790_RS04805 or WP_002459694.1.
- ATP + L-glutamate + Ammonium -> ADP + L-glutamine + H+ + phosphate in the cytosol. Glutamine Synthetase (EC 6.3.1.2), encoded by 525377.3.522_18.peg.
- 2 L-glutamate + NADP+ <-> 2-Oxoglutarate + L-glutamine + H+ + NADPH in the cytosol. L-Glutamate:NADP+ oxidoreductase (transaminating) (EC 1.4.1.13), encoded by HMPREF0790_RS10645 and HMPREF0790_RS10640.
- 2-Oxoglutarate + D-alanine <-> D-Glutamate + Pyruvate in the cytosol. D-alanine transaminase (EC 2.6.1.21), encoded by HMPREF0790_RS00510 or dat [WP_002458821.1].
- D-Glutamate <-> 5-Oxo-D-proline + H2O in the cytosol. D-Glutamate hydro-lyase (cyclizing), encoded by WP_002461379.1 or HMPREF0790_RS11450.
- D-Glutamate <-> L-glutamate in the cytosol. glutamate racemase (EC 5.1.1.3), encoded by 525377.3.663.peg.
- L-glutamate + H+ -> 4-Aminobutanoate + CO2 in the cytosol. Glutamate Decarboxylase (EC 4.1.1.15), encoded by HMPREF0790_RS11935.
- L-glutamate + H2O + NAD+ -> 2-Oxoglutarate + H+ + NADH + Ammonium in the cytosol. glutamate dehydrogenase (NAD) (EC 1.4.1.4), encoded by 525377.3.834_6.peg.
- L-glutamate + H2O + NADP+ <-> 2-Oxoglutarate + H+ + NADPH + Ammonium in the cytosol. glutamate dehydrogenase (NADP) (EC 1.4.1.4), encoded by 525377.3.834_2.peg.
- 2-Oxoglutarate + L-glutamine + H+ + NADH -> 2 L-glutamate + NAD+ in the cytosol. glutamate synthase (NADH2) (EC 1.4.1.13), encoded by 525377.3.2130_1.peg or 525377.3.2131_2.peg.
- L-Glutamate 5-semialdehyde + H2O + NAD+ -> L-glutamate + 2 H+ + NADH in the cytosol. 1-pyrroline-5-carboxylate dehydrogenase (EC 1.5.1.12), encoded by HMPREF0790_RS08115.

Genes: HMPREF0790_RS00510, dat, HMPREF0790_RS04805, WP_002459694.1, 525377.3.522_18.peg, HMPREF0790_RS11935, 525377.3.834_6.peg, 525377.3.834_2.peg, WP_002461379.1, HMPREF0790_RS11450, HMPREF0790_RS10645, HMPREF0790_RS10640, 525377.3.663.peg, 525377.3.2130_1.peg, 525377.3.2131_2.peg, HMPREF0790_RS08115